GCA_002925905.1 (dienerlab/2026_strain_course): 4-hydroxyacetophenone degradation
Organism: an organism or community that the file does not name
4 reactions and 13 genes.

1. 4-Hydroxymuconic-semialdehyde:NAD+ oxidoreductase (rxn03551_c0), EC 1.2.1.61
   H2O + NAD + 4-Hydroxymuconic semialdehyde => 2 H+ + NADH + Maleylacetate  (cytosol)
   Genes: PRDB01000001_1_1227 or PRDB01000001_1_718 or PRDB01000001_1_760 or PRDB01000001_1_866 or PRDB01000001_1_880 or PRDB01000002_1_49 or PRDB01000005_1_69 or PRDB01000006_1_224 or PRDB01000007_1_26 or PRDB01000007_1_68 or PRDB01000007_1_75 or PRDB01000008_1_181 or PRDB01000011_1_191

2. 3-oxoadipate:NAD+ oxidoreductase (rxn02141_c0), EC 1.3.1.32
   H+ + NADH + Maleylacetate => NAD + 3-Oxoadipate  (cytosol)
   Genes: PRDB01000001_1_1227 or PRDB01000001_1_718 or PRDB01000001_1_760 or PRDB01000001_1_866 or PRDB01000001_1_880 or PRDB01000002_1_49 or PRDB01000005_1_69 or PRDB01000006_1_224 or PRDB01000007_1_26 or PRDB01000007_1_68 or PRDB01000007_1_75 or PRDB01000008_1_181 or PRDB01000011_1_191

3. 3-oxoadipate:NADP+ oxidoreductase (rxn02142_c0), EC 1.3.1.32
   H+ + NADPH + Maleylacetate => NADP + 3-Oxoadipate  (cytosol)
   Genes: PRDB01000001_1_1227 or PRDB01000001_1_718 or PRDB01000001_1_760 or PRDB01000001_1_866 or PRDB01000001_1_880 or PRDB01000002_1_49 or PRDB01000005_1_69 or PRDB01000006_1_224 or PRDB01000007_1_26 or PRDB01000007_1_68 or PRDB01000007_1_75 or PRDB01000008_1_181 or PRDB01000011_1_191

4. maleylacetate reductase (rxn16086_c0), EC 1.3.1.32
   H+ + NADH + 5-Methylmaleylacetate => NAD + 2-Methyl-3-oxoadipate  (cytosol)
   Genes: PRDB01000001_1_1227 or PRDB01000001_1_718 or PRDB01000001_1_760 or PRDB01000001_1_866 or PRDB01000001_1_880 or PRDB01000002_1_49 or PRDB01000005_1_69 or PRDB01000006_1_224 or PRDB01000007_1_26 or PRDB01000007_1_68 or PRDB01000007_1_75 or PRDB01000008_1_181 or PRDB01000011_1_191